Pentose phosphate pathway in Clostridium sp. CAG:508
Subsystem of 1262815.0 (lanl/friendlyNets), a genome-scale metabolic model of Clostridium sp. CAG:508. It holds 5 reactions and 5 genes.
The model file names no subsystems; reactions are grouped by the subsystem or pathway that their identifiers have in BiGG, VMH, KEGG or MetaCyc, so a group may be only a fragment of its pathway.

1. sedoheptulose-7-phosphate:D-glyceraldehyde-3-phosphate glyceronetransferase, EC 2.2.1.2
   D-fructose-6-phosphate + D-Erythrose4-phosphate → Glyceraldehyde3-phosphate + Sedoheptulose7-phosphate  (cytosol)

2. Sedoheptulose-7-phosphate:D-glyceraldehyde-3-phosphate glycolaldehyde transferase, EC 2.2.1.1
   Sedoheptulose7-phosphate + Glyceraldehyde3-phosphate ⇌ ribose-5-phosphate + D-Xylulose5-phosphate  (cytosol)
   Genes: CDC31935.1 or CDC31936.1

3. D-ribose-5-phosphate aldose-ketose-isomerase, EC 5.3.1.6
   ribose-5-phosphate ⇌ D-Ribulose5-phosphate  (cytosol)
   Genes: CDC31352.1

4. D-Ribulose-5-phosphate 3-epimerase, EC 5.1.3.1
   D-Ribulose5-phosphate ⇌ D-Xylulose5-phosphate  (cytosol)
   Genes: CDC31708.1

5. ATP:D-ribose-5-phosphate diphosphotransferase, EC 2.7.6.1
   ATP + ribose-5-phosphate ⇌ AMP + H+ + PRPP  (cytosol)
   Genes: CDC31253.1